Glutamicibacter_sp_S1_bc1_testmultiplegenomes (TheMEMOLab/SalmonMicrobialGenomeAtlas_SMGA): Peptidoglycan biosynthesis
Organism: an organism or community that the file does not name
8 reactions and 8 genes.
The model file names no subsystems; reactions are grouped by the subsystem or pathway that their identifiers have in BiGG, VMH, KEGG or MetaCyc, so a group may be only a fragment of its pathway.

reaction | equation | compartment | EC | gene rule | PMID
UDP N acetylmuramoyl L alanyl D glutamate L lysine gamma ligase ADP forming | ATP + L-Lysine + UDP-N-acetylmuramoyl-L-alanyl-D-glutamate => H+ + ADP + Phosphate + udpacmaadglys | cytosol | 6.3.2.7 | Glutamicibacter_sp._S1_bc1__testmultiplegenomes.RAST.CDS.525 | -
UDP N acetylmuramoyl L alanyl D glutamyl L lysine alanyl D alanine | ATP + D-Alanyl-D-alanine + UDP-N-acetylmuramoyl-L-alanyl-gamma-D-glutamyl-L-lysine => H+ + ADP + Phosphate + UDP-N-acetylmuramoyl-L-alanyl-gamma-D-glutamyl-L-lysyl-D-alanyl-D-alanine | cytosol | 6.3.2.10 | Glutamicibacter_sp._S1_bc1__testmultiplegenomes.RAST.CDS.524 | -
UDPMurAcoyl L Ala D gamma Glu L Lys D Ala D Ala undecaprenyl phosphate phospho N acetylmuramoyl pentapeptide transferase | UDP-N-acetylmuramoyl-L-alanyl-gamma-D-glutamyl-L-lysyl-D-alanyl-D-alanine + Undecaprenyl phosphate <=> UMP + Undecaprenyl-diphospho-N-acetylmuramoyl-L-alanyl-gamma-D-glutamyl-L-lysyl-D-alanyl-D-alanine | cytosol | 2.7.8.13 | Glutamicibacter_sp._S1_bc1__testmultiplegenomes.RAST.CDS.523 | -
UDP N acetyl D glucosamine N acetyl alpha D muramyloyl L Ala gamma D Glu L Lys D Ala D Ala diphosphoundecaprenol 4 beta N acetylglucosaminlytransferase | UDP-N-acetyl-D-glucosamine + Undecaprenyl-diphospho-N-acetylmuramoyl-L-alanyl-gamma-D-glutamyl-L-lysyl-D-alanyl-D-alanine <=> UDP + Undecaprenyl-diphospho-N-acetylmuramoyl-(N-acetylglucosamine)-L-alanyl-gamma-D-glutamyl-L-lysyl-D-alanyl-D-alanine | cytosol | 2.4.1.227 | Glutamicibacter_sp._S1_bc1__testmultiplegenomes.RAST.CDS.520 | -
Undecaprenyl diphospho N acetylmuramoyl N acetylglucosamine L alanyl gamma D glutamyl L lysyl D alanyl D alanine ammonia ligase ADP forming | ATP + Ammonium + Undecaprenyl-diphospho-N-acetylmuramoyl-(N-acetylglucosamine)-L-alanyl-gamma-D-glutamyl-L-lysyl-D-alanyl-D-alanine => H+ + ADP + Phosphate + Undecaprenyl-diphospho-N-acetylmuramoyl-(N-acetylglucosamine)-L-alanyl-D-isoglutaminyl-L-lysyl-D-alanyl-D-alanine | cytosol | 6.3.5.- | Glutamicibacter_sp._S1_bc1__testmultiplegenomes.RAST.CDS.497 or Glutamicibacter_sp._S1_bc1__testmultiplegenomes.RAST.CDS.498 or Glutamicibacter_sp._S1_bc1__testmultiplegenomes.RAST.CDS.502 | -
UDP N acetylmuramoyl L alanyl gamma D glutamyl meso 2 6 diaminopimeloyl D alanyl D alanine undecaprenyl phosphate phospho N acetylmuramoyl pentapeptide transferase | UDP-N-acetylmuramoyl-L-alanyl-D-glutamyl-meso-2,6-diaminopimeloyl-D-alanyl-D-alanine + Undecaprenyl phosphate <=> UMP + Undecaprenyl-diphospho-N-acetylmuramoyl-L-alanyl-D-glutamyl-meso-2,6-diaminopimeloyl-D-alanyl-D-alanine | cytosol | 2.7.8.13 | Glutamicibacter_sp._S1_bc1__testmultiplegenomes.RAST.CDS.523 | -
UDP N acetyl D glucosamine undecaprenyl diphospho N acetylmuramoyl L alanyl gamma D glutamyl meso 2 6 diaminopimeloyl D alanyl D alanine 4 beta N acetylglucosaminlytransferase | UDP-N-acetyl-D-glucosamine + Undecaprenyl-diphospho-N-acetylmuramoyl-L-alanyl-D-glutamyl-meso-2,6-diaminopimeloyl-D-alanyl-D-alanine <=> UDP + Undecaprenyl-diphospho-N-acetylmuramoyl-(N-acetylglucosamine)-L-ala-D-glu-meso-2,6-diaminopimeloyl-D-ala-D-ala | cytosol | 2.4.1.227 | Glutamicibacter_sp._S1_bc1__testmultiplegenomes.RAST.CDS.520 | -
undecaprenyl diphosphate phosphohydrolase | H2O + Undecaprenyl diphosphate => 2 H+ + Phosphate + Undecaprenyl phosphate | cytosol | 3.6.1.27 | Glutamicibacter_sp._S1_bc1__testmultiplegenomes.RAST.CDS.3775 | -